One subsystem of AGORA2 Escherichia coli FDA517, a genome-scale metabolic model of Escherichia coli FDA517, version 2.01: 5 reactions and 3 genes.

1. GD1b synthase
   CMP-N-acetyl-beta-neuraminate(2-) + ganglioside GM1 <=> CMP + GD1b + H+  (cytosol)
   Genes: WP_000347215.1 or ECFDA517_RS03720

2. GD2 synthase
   N-Acetyl-D-galactosaminyl-1,4-beta-N-acetylneuraminyl-2,3-alpha-D- galactosyl-1,4-beta-D-glucosylceramide + CMP-N-acetyl-beta-neuraminate(2-) <=> CMP + GD2 + H+  (cytosol)
   Genes: ECFDA517_RS03720 or WP_000347215.1

3. GQ1 synthase
   CMP-N-acetyl-beta-neuraminate(2-) + GT1a <=> CMP + GQ1 + H+  (cytosol)
   Genes: WP_000347215.1 or ECFDA517_RS03720

4. GT1b synthase
   CMP-N-acetyl-beta-neuraminate(2-) + N-acetylneuraminosyl-D-galactosyl-N-acetyl-D-galactosaminyl-(N-acetylneuraminosyl)-D-galactosyl-D-glucosylceramide dianion <=> CMP + GT1b + H+  (cytosol)
   Genes: WP_000347215.1 or ECFDA517_RS03720

5. Sialidase, Cytosol (Neu2)
   GT1b + H2O => N-acetylneuraminate + GD1b  (cytosol)
   Genes: WP_000871478.1

Genes: WP_000347215.1, ECFDA517_RS03720, WP_000871478.1

Subsystem: O-glycan degradation